Organism: Homo sapiens
Category: Metabolic

Description:
A triglyceride (TG, triacylglycerol, TAG, or triacylglyceride) is an ester derived from glycerol and three fatty acids. Triglycerides are the main constituents of body fat in humans and other animals, as well as vegetable fat. They are also present in the blood to enable the bidirectional transference of adipose fat and blood glucose from the liver, and are a major component of human skin oils. (Wikipedia) De novo biosynthesis of triglycerides is also known as the phosphatidic acid pathway, and it is mainly associated with the liver and adipose tissue. All membrane-localized enzymes are coloured dark green in the image. First, dihydroxyacetone phosphate (or glycerone phosphate) from glycolysis is used by the cytosolic enzyme glycerol-3-phosphate dehydrogenase [NAD(+)] to synthesize sn-glycerol 3-phosphate. Second, the mitochondrial outer membrane enzyme glycerol-3-phosphate acyltransferase esterifies an acyl-group to the sn-1 position of sn-glycerol 3-phosphate to form 1-acyl-sn-glycerol 3-phosphate (lysophosphatidic acid or LPA). The next three steps are localized to the endoplasmic reticulum membrane. The enzyme 1-acyl-sn-glycerol-3-phosphate acyltransferase converts LPA into phosphatidic acid (1,2-diacyl-sn-glycerol 3-phosphate) by esterifying an acyl-group to the sn-2 position of the glycerol backbone. Next, magnesium-dependent phosphatidate phosphatase catalyzes the conversion of phosphatidic acid into diacylglycerol. Last, the enzyme diacylglycerol O-acyltransferase synthesizes triacylglycerol from diacylglycerol and a fatty acyl-CoA.

Steps:
1. NADH + Dihydroxyacetone phosphate + Hydrogen Ion => NAD + Glycerol 3-phosphate; enzyme: Glycerol-3-phosphate dehydrogenase [NAD(+)], cytoplasmic (GPD1)
2. Isoeicosanoyl-CoA + Glycerol 3-phosphate => Coenzyme A + LPA(i-20:0/0:0); enzyme: Glycerol-3-phosphate acyltransferase 1, mitochondrial (GPAM)
3. LPA(i-20:0/0:0) + Isononadecanoyl-CoA => Coenzyme A + PA(i-20:0/i-19:0); enzyme: 1-acyl-sn-glycerol-3-phosphate acyltransferase alpha (AGPAT1)
4. Water + PA(i-20:0/i-19:0) => DG(i-20:0/i-19:0/0:0) + Phosphate; enzyme: Phosphatidate phosphatase LPIN1 (LPIN1)
5. DG(i-20:0/i-19:0/0:0) + Isohexadecanoyl-CoA => Coenzyme A + TG(i-20:0/i-19:0/i-16:0); enzyme: Diacylglycerol O-acyltransferase 1 (DGAT1)

Linked pathways:
Glycolysis via Dihydroxyacetone phosphate

Proteins:
Glycerol-3-phosphate acyltransferase 1, mitochondrial (GPAM, Q9HCL2); Glycerol-3-phosphate dehydrogenase [NAD(+)], cytoplasmic (GPD1, P21695); 1-acyl-sn-glycerol-3-phosphate acyltransferase alpha (AGPAT1, Q99943); Diacylglycerol O-acyltransferase 1 (DGAT1, O75907); Phosphatidate phosphatase LPIN1 (LPIN1, Q14693)

Metabolites:
Coenzyme A; DG(i-20:0/i-19:0/0:0); Dihydroxyacetone phosphate; Glycerol 3-phosphate; Hydrogen Ion; Isoeicosanoyl-CoA; Isohexadecanoyl-CoA; Isononadecanoyl-CoA; LPA(i-20:0/0:0); NAD; NADH; PA(i-20:0/i-19:0); Phosphate; TG(i-20:0/i-19:0/i-16:0); Water

References:
PMID 18238778, PMID 21873652, PMID 16214399, PMID 8944226, PMID 24549054, PMID 7772607, PMID 14702039, PMID 17974005

Pathway: De Novo Triacylglycerol Biosynthesis TG(i-20:0/i-19:0/i-16:0) (SMP0040584, PW041488)